One subsystem of 777.26 (emmamglass/Bacterial_Pathogens_GENRE_Database), a genome-scale metabolic model of Coxiella burnetii: 3 reactions and 4 genes.
The model file names no subsystems; reactions are grouped by the subsystem or pathway that their identifiers have in BiGG, VMH, KEGG or MetaCyc, so a group may be only a fragment of its pathway.
Gene identifiers with a prefix, such as fbt:D770_15435, appear to be sequence matches in KEGG and can belong to other species.

- beta-Carotene + O2 -> 2 Retinal in the cytosol. Beta-Carotene 15,15'-Monooxygenase (EC 1.13.11.63, 1.14.99.36), encoded by fbt:D770_15435.
- NAD + Retinol <-> NADH + H+ + Retinal in the cytosol. Retinol Dehydrogenase (EC 1.1.1.1, 1.1.1.105), encoded by jar:G7057_08870 or btm:MC28_2655.
- 13,14-Dihydroretinol + A <-> Retinol + AH2 in the cytosol. all-trans-13,14-dihydroretinol:acceptor 13,14-oxidoreductas (EC 1.3.99.23), encoded by hsi:BOX17_01045.

Genes: fbt:D770_15435, hsi:BOX17_01045, jar:G7057_08870, btm:MC28_2655

Subsystem: Retinol metabolism